One subsystem of AGORA2 Klebsiella pneumoniae subsp pneumoniae KPNIH18, a genome-scale metabolic model of Klebsiella pneumoniae subsp pneumoniae KPNIH18, version 2.01: 491 reactions (part 2 of 3).
Reactions are grouped by the subsystem they have in other AGORA2 strains.

- formaldehyde [extracellular] ⇌ formaldehyde [periplasm]. formaldehyde diffusion extracellular to periplasm, no gene assigned.
- formaldehyde [periplasm] ⇌ formaldehyde [cytoplasm]. Free Diffusion, periplasmatic, no gene assigned.
- 5-Fluorocytosine [extracellular] ⇌ 5-Fluorocytosine [periplasm]. 5-Fluorocytosine diffusion extracellular to periplasm, no gene assigned.
- 5-Fluorocytosine [periplasm] ⇌ 5-Fluorocytosine [cytoplasm]. 5-fluorocytosine transport via Faciliated Diffusion, periplasmatic, no gene assigned.
- Fe2+ [extracellular] ⇌ Fe2+ [periplasm]. Fe2+ diffusion extracellular to periplasm, no gene assigned.
- ATP [cytoplasm] + Fe2+ [periplasm] + Water [cytoplasm] → ADP [cytoplasm] + Fe2+ [cytoplasm] + proton [cytoplasm] + hydrogenphosphate [cytoplasm]. iron (II) transport via ABC system, periplasmatic, no gene assigned.
- Fe3+ [extracellular] ⇌ Fe3+ [periplasm]. Fe3+ diffusion extracellular to periplasm, no gene assigned.
- ATP [cytoplasm] + Fe3+ [periplasm] + Water [cytoplasm] → ADP [cytoplasm] + Fe3+ [cytoplasm] + proton [cytoplasm] + hydrogenphosphate [cytoplasm]. iron (III) transport via ABC system, periplasmatic (EC 3.6.3.30), no gene assigned.
- Fe3+ [periplasm] → Fe3+ [cytoplasm]. iron III transport, periplasmatic, no gene assigned.
- Ferrichrome [extracellular] ⇌ Ferrichrome [periplasm]. Ferrichrome diffusion extracellular to periplasm, no gene assigned.
- ATP [cytoplasm] + Ferrichrome [periplasm] + Water [cytoplasm] → ADP [cytoplasm] + Ferrichrome [cytoplasm] + proton [cytoplasm] + hydrogenphosphate [cytoplasm]. Ferrichrome transport via ABC module, periplasmatic (EC 3.6.3.34), no gene assigned.
- Formate [extracellular] ⇌ Formate [periplasm]. Formate diffusion extracellular to periplasm, no gene assigned.
- Formate [periplasm] + proton [periplasm] ⇌ Formate [cytoplasm] + proton [cytoplasm]. formate transport in via proton symport, periplasmatic, no gene assigned.
- D-Fructose [extracellular] ⇌ D-Fructose [periplasm]. D-Fructose diffusion extracellular to periplasm, no gene assigned.
- D-Fructose [periplasm] + Phosphoenolpyruvate [cytoplasm] → D-Fructose 1-phosphate [cytoplasm] + Pyruvate [cytoplasm]. D-fructose transport via PEP:Pyr PTS, periplasmatic, no gene assigned.
- D-Fructose [periplasm] ⇌ D-Fructose [cytoplasm]. Transport of D-Fructose via Uniport, periplasmatic, no gene assigned.
- L-Fucose 1-phosphate [extracellular] ⇌ L-Fucose 1-phosphate [periplasm]. L-Fucose 1-phosphate diffusion extracellular to periplasm, no gene assigned.
- L-Fucose 1-phosphate [periplasm] + 2 hydrogenphosphate [cytoplasm] ⇌ L-Fucose 1-phosphate [cytoplasm] + 2 hydrogenphosphate [periplasm]. Fucose 1-phosphate transport via phosphate antiport, periplasmatic, no gene assigned.
- L-fucose [extracellular] ⇌ L-fucose [periplasm]. L-fucose diffusion extracellular to periplasm, no gene assigned.
- 2 L-fucose [periplasm] + proton [periplasm] ⇌ 2 L-fucose [cytoplasm] + proton [cytoplasm]. L-fucose transport via proton symport (2 per proton), periplasmatic, no gene assigned.
- Fumarate [extracellular] ⇌ Fumarate [periplasm]. Fumarate diffusion extracellular to periplasm, no gene assigned.
- Fumarate [periplasm] + 2 proton [periplasm] → Fumarate [cytoplasm] + 2 proton [cytoplasm]. Fumarate transport via proton symport (2 H), periplasmatic, no gene assigned.
- Fumarate [cytoplasm] ⇌ Fumarate [periplasm]. Fumarate transport via diffusion, periplasmatic, no gene assigned.
- D-Glucose 6-phosphate [extracellular] ⇌ D-Glucose 6-phosphate [periplasm]. D-Glucose 6-phosphate diffusion extracellular to periplasm, no gene assigned.
- D-Glucose 6-phosphate [periplasm] + 2 hydrogenphosphate [cytoplasm] → D-Glucose 6-phosphate [cytoplasm] + 2 hydrogenphosphate [periplasm]. Glucose-6-phosphate transport via phosphate antiport, periplasmatic, no gene assigned.
- D-Galactonate [extracellular] ⇌ D-Galactonate [periplasm]. D-Galactonate diffusion extracellular to periplasm, no gene assigned.
- D-Galactonate [periplasm] + proton [periplasm] ⇌ D-Galactonate [cytoplasm] + proton [cytoplasm]. D-galactonate transport via proton symport, reversible, periplasmatic, no gene assigned.
- D-Galactarate [extracellular] ⇌ D-Galactarate [periplasm]. D-Galactarate diffusion extracellular to periplasm, no gene assigned.
- D-Galactarate [periplasm] + proton [periplasm] ⇌ D-Galactarate [cytoplasm] + proton [cytoplasm]. galactarate transport in via proton symport, periplasmatic, no gene assigned.
- galactitol [extracellular] ⇌ galactitol [periplasm]. galactitol diffusion extracellular to periplasm, no gene assigned.
- galactitol [periplasm] + Phosphoenolpyruvate [cytoplasm] → Galactitol 1-phosphate [cytoplasm] + Pyruvate [cytoplasm]. Galactitol transport via PEP:Pyr PTS, periplasmatic, no gene assigned.
- D-Galacturonate [cytoplasm] + proton [cytoplasm] ⇌ D-Galacturonate [periplasm] + proton [periplasm]. galacturonate transport in via proton symport, periplasmatic, no gene assigned.
- D-Galacturonate [extracellular] ⇌ D-Galacturonate [periplasm]. D-Galacturonate diffusion extracellular to periplasm, no gene assigned.
- D-Galactose [extracellular] ⇌ D-Galactose [periplasm]. D-Galactose diffusion extracellular to periplasm, no gene assigned.
- ATP [cytoplasm] + D-Galactose [periplasm] + Water [cytoplasm] → ADP [cytoplasm] + D-Galactose [cytoplasm] + proton [cytoplasm] + hydrogenphosphate [cytoplasm]. D-galactose transport via ABC system, periplasmatic (EC 3.6.3.17), no gene assigned.
- D-Galactose [periplasm] ⇌ D-Galactose [cytoplasm]. Galactose Transport (Uniport), periplasmatic, no gene assigned.
- D-Galactose [periplasm] + 2 proton [periplasm] → D-Galactose [cytoplasm] + 2 proton [cytoplasm]. D-Galactose Transport via Proton Symport, periplasmatic, no gene assigned.
- D-Glucosamine [extracellular] ⇌ D-Glucosamine [periplasm]. D-Glucosamine diffusion extracellular to periplasm, no gene assigned.
- D-Glucosamine [periplasm] + Phosphoenolpyruvate [cytoplasm] → D-Glucosamine 6-phosphate [cytoplasm] + Pyruvate [cytoplasm]. D-glucosamine transport via PEP:Pyr PTS, periplasmatic, no gene assigned.
- glycocholate [extracellular] ⇌ glycocholate [periplasm]. Glycocholate diffusion extracellular to periplasm, no gene assigned.
- D-gluconate [extracellular] ⇌ D-gluconate [periplasm]. D-gluconate diffusion extracellular to periplasm, no gene assigned.
- D-gluconate [periplasm] + proton [periplasm] ⇌ D-gluconate [cytoplasm] + proton [cytoplasm]. D-gluconate transport via proton symport, reversible, periplasmatic, no gene assigned.
- D-glucarate(2-) [extracellular] ⇌ D-glucarate(2-) [periplasm]. D-glucarate(2-) diffusion extracellular to periplasm, no gene assigned.
- D-glucarate(2-) [periplasm] + proton [periplasm] ⇌ D-glucarate(2-) [cytoplasm] + proton [cytoplasm]. glucarate transport in via proton symport, periplasmatic, no gene assigned.
- D-glucuronate [extracellular] ⇌ D-glucuronate [periplasm]. D-glucuronate diffusion extracellular to periplasm, no gene assigned.
- D-glucuronate [periplasm] + proton [periplasm] ⇌ D-glucuronate [cytoplasm] + proton [cytoplasm]. glucuronate transport in via proton symport, periplasmatic, no gene assigned.
- D-glucose [extracellular] ⇌ D-glucose [periplasm]. D-glucose diffusion extracellular to periplasm, no gene assigned.
- ATP [cytoplasm] + D-glucose [periplasm] + Water [cytoplasm] → ADP [cytoplasm] + D-glucose [cytoplasm] + proton [cytoplasm] + hydrogenphosphate [cytoplasm]. D-glucose transport via ABC system, periplasmatic (EC 3.6.3.17), no gene assigned.
- D-glucose [periplasm] + Phosphoenolpyruvate [cytoplasm] → D-Glucose 6-phosphate [cytoplasm] + Pyruvate [cytoplasm]. D-glucose transport via PEP:Pyr PTS, periplasmatic, no gene assigned.
- D-glucose [periplasm] + proton [periplasm] → D-glucose [cytoplasm] + proton [cytoplasm]. D-glucose transport in via proton symport, periplasmatic, no gene assigned.
- L-glutamine [extracellular] ⇌ L-glutamine [periplasm]. L-glutamine diffusion extracellular to periplasm, no gene assigned.
- ATP [cytoplasm] + L-glutamine [periplasm] + Water [cytoplasm] → ADP [cytoplasm] + L-glutamine [cytoplasm] + proton [cytoplasm] + hydrogenphosphate [cytoplasm]. L-glutamine transport via ABC system, periplasmatic (EC 3.6.3.21), no gene assigned.
- L-glutamate [extracellular] ⇌ L-glutamate [periplasm]. L-glutamate diffusion extracellular to periplasm, no gene assigned.
- ATP [cytoplasm] + L-glutamate [periplasm] + Water [cytoplasm] → ADP [cytoplasm] + L-glutamate [cytoplasm] + proton [cytoplasm] + hydrogenphosphate [cytoplasm]. L-glutamate transport via ABC system, periplasmatic (EC 3.6.3.21), no gene assigned.
- L-glutamate [periplasm] + proton [periplasm] ⇌ L-glutamate [cytoplasm] + proton [cytoplasm]. L-glutamate transport via proton symport, reversible, periplasmatic, no gene assigned.
- L-glutamate [periplasm] + Sodium [periplasm] → L-glutamate [cytoplasm] + Sodium [cytoplasm]. Major Facilitator (Mfs) Tcdb:2.A.18.6.3, periplasmatic, no gene assigned.
- Glycyl-L-asparagine [extracellular] ⇌ Glycyl-L-asparagine [periplasm]. Glycyl-L-asparagine diffusion extracellular to periplasm, no gene assigned.
- ATP [cytoplasm] + Glycyl-L-asparagine [periplasm] + Water [cytoplasm] → ADP [cytoplasm] + Glycyl-L-asparagine [cytoplasm] + proton [cytoplasm] + hydrogenphosphate [cytoplasm]. Glycyl-L-asparagine transport via ABC system, periplasmatic, no gene assigned.
- Glycyl-L-aspartate [extracellular] ⇌ Glycyl-L-aspartate [periplasm]. Glycyl-L-aspartate diffusion extracellular to periplasm, no gene assigned.
- ATP [cytoplasm] + Glycyl-L-aspartate [periplasm] + Water [cytoplasm] → ADP [cytoplasm] + Glycyl-L-aspartate [cytoplasm] + proton [cytoplasm] + hydrogenphosphate [cytoplasm]. Glycyl-L-aspartate transport via ABC system, periplasmatic, no gene assigned.
- glycine betaine [extracellular] ⇌ glycine betaine [periplasm]. glycine betaine diffusion extracellular to periplasm, no gene assigned.
- ATP [cytoplasm] + glycine betaine [periplasm] + Water [cytoplasm] → ADP [cytoplasm] + glycine betaine [cytoplasm] + proton [cytoplasm] + hydrogenphosphate [cytoplasm]. Glycine betaine transport via ABC system, periplasmatic, no gene assigned.
- glycine betaine [periplasm] + proton [periplasm] ⇌ glycine betaine [cytoplasm] + proton [cytoplasm]. Glycine betaine transport via proton symport, reversible, periplasmatic, no gene assigned.
- Glycerol 3-phosphate [extracellular] ⇌ Glycerol 3-phosphate [periplasm]. Glycerol 3-phosphate diffusion extracellular to periplasm, no gene assigned.
- ATP [cytoplasm] + Glycerol 3-phosphate [periplasm] + Water [cytoplasm] → ADP [cytoplasm] + Glycerol 3-phosphate [cytoplasm] + proton [cytoplasm] + hydrogenphosphate [cytoplasm]. sn-Glycerol 3-phosphate transport via ABC system, periplasmatic (EC 3.6.3.20), no gene assigned.
- Glycerol 3-phosphate [periplasm] + proton [periplasm] → Glycerol 3-phosphate [cytoplasm] + proton [cytoplasm]. glycerol-3-phosphate transport in via proton symport irreversible, periplasmatic, no gene assigned.
- Gly-Cys [extracellular] ⇌ Gly-Cys [periplasm]. Gly-Cys diffusion extracellular to periplasm, no gene assigned.
- ATP [cytoplasm] + Gly-Cys [periplasm] + Water [cytoplasm] → ADP [cytoplasm] + Gly-Cys [cytoplasm] + proton [cytoplasm] + hydrogenphosphate [cytoplasm]. Gly-Cys ABC transporter, periplasmatic, no gene assigned.
- Glycerol [extracellular] ⇌ Glycerol [periplasm]. Glycerol diffusion extracellular to periplasm, no gene assigned.
- Glycerol [cytoplasm] ⇌ Glycerol [periplasm]. Glycerol Transport via Channel, periplasmatic, no gene assigned.
- Glycyl-L-glutamine [extracellular] ⇌ Glycyl-L-glutamine [periplasm]. Glycyl-L-glutamine diffusion extracellular to periplasm, no gene assigned.
- ATP [cytoplasm] + Glycyl-L-glutamine [periplasm] + Water [cytoplasm] → ADP [cytoplasm] + Glycyl-L-glutamine [cytoplasm] + proton [cytoplasm] + hydrogenphosphate [cytoplasm]. Glycyl-L-glutamine transport via ABC system, periplasmatic, no gene assigned.
- Glycyl-L-glutamate [extracellular] ⇌ Glycyl-L-glutamate [periplasm]. Glycyl-L-glutamate diffusion extracellular to periplasm, no gene assigned.
- ATP [cytoplasm] + Glycyl-L-glutamate [periplasm] + Water [cytoplasm] → ADP [cytoplasm] + Glycyl-L-glutamate [cytoplasm] + proton [cytoplasm] + hydrogenphosphate [cytoplasm]. Glycyl-L-glutamate transport via ABC system, periplasmatic, no gene assigned.
- Glycylleucine [extracellular] ⇌ Glycylleucine [periplasm]. Glycylleucine diffusion extracellular to periplasm, no gene assigned.
- Glycylleucine [periplasm] + proton [periplasm] → Glycylleucine [cytoplasm] + proton [cytoplasm]. Transport of Glycylleucine by the Apical Pept1 Amino Acid Transporters, periplasmatic, no gene assigned.
- Glycyl-L-methionine [extracellular] ⇌ Glycyl-L-methionine [periplasm]. Glycyl-L-methionine diffusion extracellular to periplasm, no gene assigned.
- ATP [cytoplasm] + Glycyl-L-methionine [periplasm] + Water [cytoplasm] → ADP [cytoplasm] + Glycyl-L-methionine [cytoplasm] + proton [cytoplasm] + hydrogenphosphate [cytoplasm]. Glycyl-L-methionine transport via ABC system, periplasmatic, no gene assigned.
- Glycylphenylalanine [extracellular] ⇌ Glycylphenylalanine [periplasm]. Glycylphenylalanine diffusion extracellular to periplasm, no gene assigned.
- ATP [cytoplasm] + Glycylphenylalanine [periplasm] + Water [cytoplasm] → ADP [cytoplasm] + Glycylphenylalanine [cytoplasm] + proton [cytoplasm] + hydrogenphosphate [cytoplasm]. Glycyl-L-phenylalanine transport via ABC system, periplasmatic, no gene assigned.
- Glycylproline [extracellular] ⇌ Glycylproline [periplasm]. Glycylproline diffusion extracellular to periplasm, no gene assigned.
- ATP [cytoplasm] + Glycylproline [periplasm] + Water [cytoplasm] → ADP [cytoplasm] + Glycylproline [cytoplasm] + proton [cytoplasm] + hydrogenphosphate [cytoplasm]. Glycyl-L-proline transport via ABC system, periplasmatic, no gene assigned.
- Glycyl-L-tyrosine [extracellular] ⇌ Glycyl-L-tyrosine [periplasm]. Glycyl-L-tyrosine diffusion extracellular to periplasm, no gene assigned.
- ATP [cytoplasm] + Glycyl-L-tyrosine [periplasm] + Water [cytoplasm] → ADP [cytoplasm] + Glycyl-L-tyrosine [cytoplasm] + proton [cytoplasm] + hydrogenphosphate [cytoplasm]. Glycyl-L-tyrosine transport via ABC system, periplasmatic, no gene assigned.
- Glycine [extracellular] ⇌ Glycine [periplasm]. Glycine diffusion extracellular to periplasm, no gene assigned.
- Glycine [periplasm] + proton [periplasm] ⇌ Glycine [cytoplasm] + proton [cytoplasm]. Glycine Reversible Transport via Proton Symport, periplasmatic, no gene assigned.
- Guanosine [extracellular] ⇌ Guanosine [periplasm]. Guanosine diffusion extracellular to periplasm, no gene assigned.
- Guanosine [periplasm] + proton [periplasm] ⇌ Guanosine [cytoplasm] + proton [cytoplasm]. Guanosine Transport in via Proton Symport Reversible, periplasmatic, no gene assigned.
- Water [extracellular] ⇌ Water [periplasm]. Water diffusion extracellular to periplasm, no gene assigned.
- Water [periplasm] ⇌ Water [cytoplasm]. H2O Transport via Diffusion, periplasmatic, no gene assigned.
- Hydrogen [cytoplasm] ⇌ Hydrogen [periplasm]. hydrogen transport, periplasmatic, no gene assigned.
- Hydrogen [extracellular] ⇌ Hydrogen [periplasm]. Hydrogen diffusion extracellular to periplasm, no gene assigned.
- Hexadecanoate (n-C16:0) [extracellular] ⇌ Hexadecanoate (n-C16:0) [periplasm]. Hexadecanoate (n-C16:0) diffusion extracellular to periplasm, no gene assigned.
- proton [periplasm] + Hexadecanoate (n-C16:0) [periplasm] → proton [cytoplasm] + Hexadecanoate (n-C16:0) [cytoplasm]. Hexadecanoate transport via proton symport, periplasmatic, no gene assigned.
- hexanesulfonate [extracellular] ⇌ hexanesulfonate [periplasm]. hexanesulfonate diffusion extracellular to periplasm, no gene assigned.
- ATP [cytoplasm] + Water [cytoplasm] + hexanesulfonate [periplasm] → ADP [cytoplasm] + proton [cytoplasm] + hexanesulfonate [cytoplasm] + hydrogenphosphate [cytoplasm]. hexanesulfonate transport via ABC system, periplasmatic, no gene assigned.
- ATP [cytoplasm] + Water [cytoplasm] + Hg2+ [cytoplasm] → ADP [cytoplasm] + proton [cytoplasm] + Hg2+ [periplasm] + hydrogenphosphate [cytoplasm]. Mercury (Hg+2) ABC transporter, periplasmatic, no gene assigned.
- Hg2+ [extracellular] ⇌ Hg2+ [periplasm]. Hg2+ diffusion extracellular to periplasm, no gene assigned.
- L-histidine [extracellular] ⇌ L-histidine [periplasm]. L-histidine diffusion extracellular to periplasm, no gene assigned.
- L-histidine [cytoplasm] ⇌ L-histidine [periplasm]. Transport of L-Histidine by Y+ Transporter, periplasmatic, no gene assigned.
- ATP [cytoplasm] + Water [cytoplasm] + L-histidine [periplasm] → ADP [cytoplasm] + proton [cytoplasm] + L-histidine [cytoplasm] + hydrogenphosphate [cytoplasm]. L-histidine transport via ABC system, periplasmatic (EC 3.6.3.21), no gene assigned.
- proton [periplasm] + L-histidine [periplasm] → proton [cytoplasm] + L-histidine [cytoplasm]. L histidine transport in via proton symport, periplasmatic, no gene assigned.
- Hypoxanthine [extracellular] ⇌ Hypoxanthine [periplasm]. Hypoxanthine diffusion extracellular to periplasm, no gene assigned.
- Hypoxanthine [periplasm] → Hypoxanthine [cytoplasm]. Hypoxanthine transport irreversible, periplasmatic, no gene assigned.
- proton [extracellular] ⇌ proton [periplasm]. proton diffusion extracellular to periplasm, no gene assigned.
- L-isoleucine [extracellular] ⇌ L-isoleucine [periplasm]. L-isoleucine diffusion extracellular to periplasm, no gene assigned.
- ATP [cytoplasm] + Water [cytoplasm] + L-isoleucine [periplasm] → ADP [cytoplasm] + proton [cytoplasm] + L-isoleucine [cytoplasm] + hydrogenphosphate [cytoplasm]. L-isoleucine transport via ABC system, periplasmatic, no gene assigned.
- proton [periplasm] + L-isoleucine [periplasm] ⇌ proton [cytoplasm] + L-isoleucine [cytoplasm]. L-isoleucine reversible transport via proton symport, periplasmatic, no gene assigned.
- L-isoleucine [periplasm] + Sodium [periplasm] → L-isoleucine [cytoplasm] + Sodium [cytoplasm]. Transport of L-Isoleucine  via Sodium Symport, periplasmatic, no gene assigned.
- myo-inositol [extracellular] ⇌ myo-inositol [periplasm]. myo-inositol diffusion extracellular to periplasm, no gene assigned.
- proton [periplasm] + myo-inositol [periplasm] ⇌ proton [cytoplasm] + myo-inositol [cytoplasm]. Transport of Inositol via Proton Symport, periplasmatic, no gene assigned.
- Inosine [extracellular] ⇌ Inosine [periplasm]. Inosine diffusion extracellular to periplasm, no gene assigned.
- proton [periplasm] + Inosine [periplasm] ⇌ proton [cytoplasm] + Inosine [cytoplasm]. Inosine Transport in via Proton Symport, Reversible, periplasmatic, no gene assigned.
- Isethionic acid [extracellular] ⇌ Isethionic acid [periplasm]. Isethionic acid diffusion extracellular to periplasm, no gene assigned.
- ATP [cytoplasm] + Water [cytoplasm] + Isethionic acid [periplasm] → ADP [cytoplasm] + proton [cytoplasm] + Isethionic acid [cytoplasm] + hydrogenphosphate [cytoplasm]. isethionate transport via ABC system, periplasmatic, no gene assigned.
- Isoniazid [extracellular] ⇌ Isoniazid [periplasm]. Isoniazid diffusion extracellular to periplasm, no gene assigned.
- Isoniazid [periplasm] ⇌ Isoniazid [cytoplasm]. Isoniazid permease, periplasmatic, no gene assigned.
- Kestopentaose (4 fru, 1 glc inulin-type fructo-oligosaccharide) [extracellular] ⇌ Kestopentaose (4 fru, 1 glc inulin-type fructo-oligosaccharide) [periplasm]. Kestopentaose (4 fru, 1 glc inulin-type fructo-oligosaccharide) diffusion extracellular to periplasm, no gene assigned.
- Kestotetraose (3 fru, 1 glc inulin-type fructo-oligosaccharide) [extracellular] ⇌ Kestotetraose (3 fru, 1 glc inulin-type fructo-oligosaccharide) [periplasm]. Kestotetraose (3 fru, 1 glc inulin-type fructo-oligosaccharide) diffusion extracellular to periplasm, no gene assigned.
- Kestose (2 fru, 1 glc inulin-type fructo-oligosaccharide) [extracellular] ⇌ Kestose (2 fru, 1 glc inulin-type fructo-oligosaccharide) [periplasm]. Kestose (2 fru, 1 glc inulin-type fructo-oligosaccharide) diffusion extracellular to periplasm, no gene assigned.
- potassium [extracellular] ⇌ potassium [periplasm]. potassium diffusion extracellular to periplasm, no gene assigned.
- potassium [periplasm] ⇌ potassium [cytoplasm]. potassium transport via uniport reversible (facilitated diffusion), periplasmatic, no gene assigned.
- proton [periplasm] + potassium [cytoplasm] → proton [cytoplasm] + potassium [periplasm]. potassium proton antiporter irreversible, periplasmatic, no gene assigned.
- Lactulose [extracellular] ⇌ Lactulose [periplasm]. Lactulose diffusion extracellular to periplasm, no gene assigned.
- proton [periplasm] + Lactulose [periplasm] ⇌ proton [cytoplasm] + Lactulose [cytoplasm]. Lactulose transport via proton symport, periplasmatic, no gene assigned.
- D-lactate [extracellular] ⇌ D-lactate [periplasm]. D-lactate diffusion extracellular to periplasm, no gene assigned.
- proton [periplasm] + D-lactate [periplasm] ⇌ proton [cytoplasm] + D-lactate [cytoplasm]. D-Lactate Transport via Proton Symport, periplasmatic, no gene assigned.
- L-lactate [extracellular] ⇌ L-lactate [periplasm]. L-lactate diffusion extracellular to periplasm, no gene assigned.
- proton [periplasm] + L-lactate [periplasm] ⇌ proton [cytoplasm] + L-lactate [cytoplasm]. L-Lactate Reversible Transport via Proton Symport, periplasmatic, no gene assigned.
- Lactose [extracellular] ⇌ Lactose [periplasm]. Lactose diffusion extracellular to periplasm, no gene assigned.
- ATP [cytoplasm] + Water [cytoplasm] + Lactose [periplasm] → ADP [cytoplasm] + proton [cytoplasm] + Lactose [cytoplasm] + hydrogenphosphate [cytoplasm]. lactose transport via ABC system (import), periplasmatic, no gene assigned.
- proton [periplasm] + Lactose [periplasm] ⇌ proton [cytoplasm] + Lactose [cytoplasm]. Lactose transport via proton symport, periplasmatic, no gene assigned.
- L-cysteate(1-) [extracellular] ⇌ L-cysteate(1-) [periplasm]. L-cysteate(1-) diffusion extracellular to periplasm, no gene assigned.
- L-cysteate(1-) [periplasm] + ATP [cytoplasm] + Water [cytoplasm] → L-cysteate(1-) [cytoplasm] + ADP [cytoplasm] + proton [cytoplasm] + hydrogenphosphate [cytoplasm]. L-cysteate transport via ABC system, periplasmatic, no gene assigned.
- L-leucine [extracellular] ⇌ L-leucine [periplasm]. L-leucine diffusion extracellular to periplasm, no gene assigned.
- ATP [cytoplasm] + Water [cytoplasm] + L-leucine [periplasm] → ADP [cytoplasm] + proton [cytoplasm] + L-leucine [cytoplasm] + hydrogenphosphate [cytoplasm]. L-leucine transport via ABC system, periplasmatic, no gene assigned.
- proton [periplasm] + L-leucine [periplasm] ⇌ proton [cytoplasm] + L-leucine [cytoplasm]. L-leucine reversible transport via proton symport, periplasmatic, no gene assigned.
- L-leucine [periplasm] + Sodium [periplasm] → L-leucine [cytoplasm] + Sodium [cytoplasm]. Transport of L-Leucine via Sodium Symport, periplasmatic, no gene assigned.
- Glycodeoxycholic Acid [extracellular] ⇌ Glycodeoxycholic Acid [periplasm]. Glycodeoxycholic Acid diffusion extracellular to periplasm, no gene assigned.
- Maltohexaose [extracellular] ⇌ Maltohexaose [periplasm]. Maltohexaose diffusion extracellular to periplasm, no gene assigned.
- ATP [cytoplasm] + Water [cytoplasm] + Maltohexaose [periplasm] → ADP [cytoplasm] + proton [cytoplasm] + Maltohexaose [cytoplasm] + hydrogenphosphate [cytoplasm]. maltohexaose transport via ABC system, periplasmatic, no gene assigned.
- maltotriose [extracellular] ⇌ maltotriose [periplasm]. maltotriose diffusion extracellular to periplasm, no gene assigned.
- ATP [cytoplasm] + Water [cytoplasm] + maltotriose [periplasm] → ADP [cytoplasm] + proton [cytoplasm] + maltotriose [cytoplasm] + hydrogenphosphate [cytoplasm]. Maltotriose transport via ABC system, periplasmatic (EC 3.6.3), no gene assigned.
- Maltose [extracellular] ⇌ Maltose [periplasm]. Maltose diffusion extracellular to periplasm, no gene assigned.
- ATP [cytoplasm] + Water [cytoplasm] + Maltose [periplasm] → ADP [cytoplasm] + proton [cytoplasm] + Maltose [cytoplasm] + hydrogenphosphate [cytoplasm]. maltose transport via ABC system, periplasmatic (EC 3.6.3.19), no gene assigned.
- Maltose [periplasm] + Phosphoenolpyruvate [cytoplasm] → Maltose 6-phosphate [cytoplasm] + Pyruvate [cytoplasm]. maltose transport via PEP:Pyr PTS, periplasmatic, no gene assigned.
- L-malate [extracellular] ⇌ L-malate [periplasm]. (S)-malate(2-) diffusion extracellular to periplasm, no gene assigned.
- L-malate [periplasm] + Sodium [periplasm] ⇌ L-malate [cytoplasm] + Sodium [cytoplasm]. na1[c]/malate symporter, periplasmatic, no gene assigned.
- proton [periplasm] + L-malate [periplasm] ⇌ proton [cytoplasm] + L-malate [cytoplasm]. L-malate reversible transport via proton symport, periplasmatic, no gene assigned.
- 2 proton [periplasm] + L-malate [periplasm] → 2 proton [cytoplasm] + L-malate [cytoplasm]. Malate transport via proton symport (2 H), periplasmatic, no gene assigned.
- D-Mannose 6-phosphate [extracellular] ⇌ D-Mannose 6-phosphate [periplasm]. D-Mannose 6-phosphate diffusion extracellular to periplasm, no gene assigned.
- D-Mannose 6-phosphate [periplasm] + 2 hydrogenphosphate [cytoplasm] → D-Mannose 6-phosphate [cytoplasm] + 2 hydrogenphosphate [periplasm]. Mannose-6-phosphate transport via phosphate antiport, periplasmatic, no gene assigned.
- mannotriose (beta-1,4) [extracellular] ⇌ mannotriose (beta-1,4) [periplasm]. mannotriose (beta-1,4) diffusion extracellular to periplasm, no gene assigned.
- ATP [cytoplasm] + Water [cytoplasm] + mannotriose (beta-1,4) [periplasm] → ADP [cytoplasm] + proton [cytoplasm] + mannotriose (beta-1,4) [cytoplasm] + hydrogenphosphate [cytoplasm]. mannotriose transport via ABC transporter, periplasmatic, no gene assigned.
- D-Mannose [extracellular] ⇌ D-Mannose [periplasm]. D-Mannose diffusion extracellular to periplasm, no gene assigned.
- ATP [cytoplasm] + Water [cytoplasm] + D-Mannose [periplasm] → ADP [cytoplasm] + proton [cytoplasm] + D-Mannose [cytoplasm] + hydrogenphosphate [cytoplasm]. mannose transport via ABC transporter, periplasmatic, no gene assigned.
- D-Mannose [periplasm] + Phosphoenolpyruvate [cytoplasm] → D-Mannose 6-phosphate [cytoplasm] + Pyruvate [cytoplasm]. D-mannose transport via PEP:Pyr PTS, periplasmatic, no gene assigned.
- Melibiose [extracellular] ⇌ Melibiose [periplasm]. Melibiose diffusion extracellular to periplasm, no gene assigned.
- ATP [cytoplasm] + Water [cytoplasm] + Melibiose [periplasm] → ADP [cytoplasm] + proton [cytoplasm] + Melibiose [cytoplasm] + hydrogenphosphate [cytoplasm]. melibiose transport via ABC system (import), periplasmatic, no gene assigned.
- proton [periplasm] + Melibiose [periplasm] ⇌ proton [cytoplasm] + Melibiose [cytoplasm]. Melibiose transport in via symport, reversible, periplasmatic, no gene assigned.

Subsystem: Transport, periplasmatic